One subsystem of reduced_model_S10 (LewisLabUCSD/iCHO3K), a genome-scale metabolic model of an organism or community that the file does not name: 52 reactions and 44 genes.

reaction | equation | compartment | EC | gene rule | PMID
Arachidonate 5-lipoxygenase | 5-hydroperoxy-6-trans-8,11,14-cis-eicosatetraenoate -> h2o + leukotriene a4 cytosol | cytosol | 1.13.11.34 | Alox5 | -
Leukotriene A-4 hydrolase | h2o + leukotriene a4 cytosol -> 5,12-dihydroxy-6,8,10,14-eicosatetraenoic acid | cytosol | 3.3.2.6 | Lta4h | -
GapFill-R03866 | H+ + o2 + NADPH + 5,12-dihydroxy-6,8,10,14-eicosatetraenoic acid <-> h2o + NADP+ + w-hydroxyl leukotriene b4 | cytosol | - | LOC100755384 or LOC100761725 or LOC100773031 or LOC100773326 or LOC100774306 or LOC100774594 | -
Alcohol Dehydrogenase | NAD+ + w-hydroxyl leukotriene b4 <-> H+ + NADH + 20-oxo-leukotriene b4 | cytosol | - | Adhfe1 or LOC100767061 or Adh7 or Adh5 or LOC100767633 | -
RE3012 | h2o + NAD+ + 20-oxo-leukotriene b4 <-> 2 H+ + NADH + w-carboxy leukotriene b4 | cytosol | - | Aldh9a1 or LOC100757371 | -
RE3597 | H+ + NADPH + w-carboxy leukotriene b4 <-> NADP+ + 20-cooh-10,11-dihydro-ltb4 | cytosol | - | - | -
RE3437 | 10,11-dihydro-20-trihydroxy-leukotriene b4 <-> H+ + h2o + 20-cooh-10,11-dihydro-ltb4 | cytosol | - | - | -
RE3010 | NAD+ + 5,12-dihydroxy-6,8,10,14-eicosatetraenoic acid <-> H+ + NADH + 12-oxo-leukotriene b4 | cytosol | - | Chcr2 or LOC100752270 or Chcr1 or Cbr3 | -
RE3430 | H+ + NADPH + 12-oxo-leukotriene b4 <-> NADP+ + 10,11-dihydro-12-oxo-ltb4 | cytosol | - | - | -
RE3432 | H+ + NADPH + 10,11-dihydro-12-oxo-ltb4 <-> NADP+ + 10,11-dihydro-leukotriene b4 | cytosol | - | Chcr2 or LOC100752270 or Chcr1 or Cbr3 | -
RE3431 | 10,11-dihydro-leukotriene b4 <-> 10,11-dihydro-12-epi-leukotriene b4 | cytosol | - | - | -
RE3434 | H+ + o2 + NADPH + 10,11-dihydro-12-epi-leukotriene b4 -> h2o + NADP+ + 20-oh-10,11-dihydro-leukotriene b4 | cytosol | - | - | -
RE3436 | H+ + o2 + NADPH + 20-oh-10,11-dihydro-leukotriene b4 -> h2o + NADP+ + 10,11-dihydro-20-dihydroxy-ltb4 | cytosol | - | - | -
RE3435 | H+ + o2 + NADPH + 10,11-dihydro-20-dihydroxy-ltb4 -> h2o + NADP+ + 10,11-dihydro-20-trihydroxy-leukotriene b4 | cytosol | - | - | -
Carbonyl Reductase (NADPH) | NADP+ + 10,11-dihydro-12-epi-leukotriene b4 <-> H+ + NADPH + 10,11-dihydro-12-oxo-ltb4 | cytosol | - | LOC100771290 or Cbr3 | -
NADP-Dependent Leukotriene B4 12-Hydroxydehydrogenase | NADP+ + 5,12-dihydroxy-6,8,10,14-eicosatetraenoic acid -> H+ + NADPH + 12-oxo-leukotriene b4 | cytosol | - | Ptgr1 | -
Prostaglandin-Endoperoxide Synthase | 2 o2 + arachidonic acid -> prostaglandin-g2 | endoplasmic reticulum | - | Ptgs2 or Ptgs1 | -
Prostaglandin-Endoperoxide Synthase | 2 H+ + prostaglandin-g2 -> h2o + prostaglandin h2 | endoplasmic reticulum | - | Ptgs2 or Ptgs1 | -
Thromboxane-A synthase | prostaglandin h2 -> thromboxane a2 | endoplasmic reticulum | 5.3.99.5 | Tbxas1 | -
Formation of Thromboxane B2 | h2o + thromboxane a2 <-> thromboxane b2 | endoplasmic reticulum | - | Slc27a5 | -
Prostaglandin-Endoperoxide Synthase | 2 o2 + dihomo-gamma-linolenic acid (n-6) -> prostaglandin g1 | cytosol | - | Ptgs2 or Ptgs1 | -
Leukotriene C4 synthase | reduced glutathione + leukotriene a4 cytosol -> leukotriene c4 er | endoplasmic reticulum | 4.4.1.20 | Mgst2 or Mgst3 or Mgst1 | -
Gamma-glutamyltransferase 5 | h2o + leukotriene c4 er <-> l-glutamate(1-) + leukotriene d4 er | endoplasmic reticulum | 3.4.19.14 | Ggt5 | -
Prostaglandin G/H synthase | H+ + 2 o2 + NADPH + arachidonic acid -> h2o + NADP+ + prostaglandin h2 | cytosol | - | Ptgs2 or Ptgs1 | -
Prostaglandin-E Synthase | prostaglandin h2 -> prostaglandin e2 | cytosol | 5.3.99.3 | Ptges3 | -
Carbonyl reductase [NADPH] 1 | H+ + NADPH + prostaglandin e2 -> NADP+ + prostaglandin f2alpha | cytosol | 1.1.1.189 | Chcr2 or LOC100752270 or Chcr1 or LOC100753466 | -
HMR 1325 | NAD+ + prostaglandin f2alpha -> H+ + NADH + prostaglandin h2 | cytosol | - | - | -
RE2069 | H+ + prostaglandin e2 <-> h2o + prostaglandin-b2 | cytosol | - | - | -
Prostaglandin-E2 Synthase | H+ + prostaglandin e2 <-> h2o + prostaglandin-b2 | cytosol | - | Ptgs2 or Ptgs1 | -
Prostaglandin A2 synthase | h2o + prostaglandin a2 <-> prostaglandin e2 | cytosol | - | Rpp14 or Scarf2 | -
Prostaglandin G/H synthase | 2 o2 + H+ + NADPH + arachidonic acid -> h2o + NADP+ + prostaglandin h2 | endoplasmic reticulum | - | Ptgs2 or Ptgs1 | -
RE3010 | NAD+ + leukotriene b4(1-) <-> H+ + NADH + 12-oxo-leukotriene b4 | mitochondrion | - | LOC100771290 | -
RE3432 | H+ + NADPH + 10,11-dihydro-12-oxo-ltb4 <-> NADP+ + 10,11-dihydro-12-epi-leukotriene b4 | mitochondrion | - | LOC100771290 | -
RE3446 | CoA + atp c10h12n5o13p3 + 10,11-dihydro-12-epi-leukotriene b4 <-> amp c10h12n5o7p + diphosphate + 10,11-dihydro-ltb4-coa | mitochondrion | - | Acsl6 or Acsl5 or Acsl3 or Acsl1 or Acsl4 | -
Long-Chain-Fatty-Acid Coenzyme A Ligase | CoA + atp c10h12n5o13p3 + 10,11-dihydro-leukotriene b4 <-> amp c10h12n5o7p + diphosphate + 10,11-dihydro-ltb4-coa | mitochondrion | - | Acsl4 or Acsbg1 or Acsl3 or Acsbg2 or Slc27a2 or Acsl1 or Acsl6 or Acsl5 | -
RE3432 | H+ + NADPH + 10,11-dihydro-12-oxo-ltb4 <-> NADP+ + 10,11-dihydro-12-epi-leukotriene b4 | peroxisome | - | LOC100771290 | -
RE3446 | CoA + atp c10h12n5o13p3 + 10,11-dihydro-12-epi-leukotriene b4 <-> diphosphate + amp c10h12n5o7p + 10,11-dihydro-ltb4-coa | peroxisome | - | Acsl6 or Acsl3 or Acsl1 or Acsl4 or Slc27a2 or Acsl5 | -
Long-Chain-Fatty-Acid Coenzyme A Ligase | CoA + atp c10h12n5o13p3 + 10,11-dihydro-leukotriene b4 <-> diphosphate + amp c10h12n5o7p + 10,11-dihydro-ltb4-coa | peroxisome | - | Acsl4 or Acsbg1 or Acsl3 or Acsbg2 or Slc27a2 or Acsl1 or Acsl6 or Acsl5 | -
RE3485 | o2 + 5,8,11,14,17-eicosapentenoic acid -> 5-hydroperoxy-epa | cytosol | - | - | -
RE3493 | 2 H+ + 5-hydroperoxy-epa <-> h2o + 5-hepe; 5-hydroxyeicosapentaenoate | cytosol | - | - | -
RE3496 | pgh3 <-> prostaglandin e3 | cytosol | - | - | -
Prostaglandin-E Synthase | prostaglandin h3 <-> prostaglandin e3 | cytosol | - | - | -
RE3496 | pgh3 <-> prostaglandin e3 | nucleus | - | Ptges3 | -
RE3587 | prostaglandin h1 <-> prostaglandin e1 | cytosol | - | - | -
Prostaglandin-E1 Synthase | prostaglandin e1 <-> h2o + prostaglandin a1 | cytosol | - | Rpp14 or Scarf2 | -
Prostaglandin-A1 Delta-Isomerase | prostaglandin a1 <-> prostaglandin c1 | cytosol | - | - | -
Prostaglandin-C1 Delta-Isomerase | prostaglandin c1 <-> prostaglandin-b1 | cytosol | - | - | -
Carbonyl Reductase (NADPH) | NADP+ + leukotriene b4(1-) -> H+ + NADPH + 12-oxo-leukotriene b4 | mitochondrion | - | Cbr3 | -
Carbonyl Reductase (NADPH) | H+ + NADPH + 10,11-dihydro-12-oxo-ltb4 -> NADP+ + 10,11-dihydro-leukotriene b4 | mitochondrion | - | Cbr3 | -
Carbonyl Reductase (NADPH) | H+ + NADPH + 10,11-dihydro-12-oxo-ltb4 -> NADP+ + 10,11-dihydro-leukotriene b4 | peroxisome | - | Cbr3 | -
Prostaglandin-Endoperoxide Synthase | 2 H+ + 2 o2 + NADPH + 5,8,11,14,17-eicosapentenoic acid -> h2o + NADP+ + prostaglandin h3 | cytosol | - | Ptgs2 or Ptgs1 | -
NAD Dependent 11-Hydroxythromboxane B2 Dehydrogenase | NAD+ + thromboxane-b2 -> H+ + NADH + 11-Dehydro-thromboxane B2 | cytosol | - | LOC100757658 or Aldh7a1 or Aldh9a1 or Aldh1b1 | -

Subsystem: EICOSANOID METABOLISM